Phospholipid Biosynthesis CL(14:0/18:0/14:0/18:0) (PW687678)

Organism: Acinetobacter johnsonii SH046
Category: Metabolic
Propagated by homology from PW001802

Summary:
Phospholipids are membrane components in E. coli. The major phospholipids of E. coli are phosphatidylethanolamine, phosphatidylglycerol, and cardiolipin. All phospholipids contain sn-glycerol-3-phosphate esterified with fatty acids at the sn-1 and sn-2 positions. The reaction starts from a glycerone phosphate (dihydroxyacetone phosphate) produced in glycolysis. The glycerone phosphate is transformed into an sn-glycerol 3-phosphate (glycerol 3 phosphate) by NADPH-driven glycerol-3-phosphate dehydrogenase. sn-Glycerol 3-phosphate is transformed to a 1-acyl-sn-glycerol 3-phosphate (lysophosphatidic acid). This can be achieved by an sn-glycerol-3-phosphate acyltransferase that interacts either with a long-chain acyl-CoA or with an acyl-[acp]. The 1-acyl-sn-glycerol 3-phosphate is transformed into a 1,2-diacyl-sn-glycerol 3-phosphate (phosphatidic acid) through a 1-acylglycerol-3-phosphate O-acyltransferase. This compound is then converted into a CPD-diacylglycerol through a CTP phosphatidate cytididyltransferase. CPD-diacylglycerol can be transformed either into an L-1-phosphatidylserine or an L-1-phosphatidylglycerol-phosphate through a phosphatidylserine synthase or a phosphatidylglycerophosphate synthase, respectively. The L-1-phosphatidylserine transforms into L-1-phosphatidylethanolamine through a phosphatidylserine decarboxylase. On the other hand, L-1-phosphatidylglycerol-phosphate gets transformed into an L-1-phosphatidyl-glycerol through a phosphatidylglycerophosphatase. These 2 products combine to produce a cardiolipin and an ethanolamine. The L-1 phosphatidyl-glycerol can also interact with cardiolipin synthase resulting in a glycerol and a cardiolipin.

Proteins:
Glycerol-3-phosphate dehydrogenase [NAD(P)+]; Glycerol-3-phosphate acyltransferase; Phosphatidate cytidylyltransferase; Phosphatidylserine decarboxylase proenzyme; CDP-diacylglycerol--glycerol-3-phosphate 3-phosphatidyltransferase; Phosphatidylglycerophosphatase A; Pyruvate dehydrogenase

Genes in the diagram:
gpsA, plsB, HMPREF0016_02811, cdsA, HMPREF0016_01005, psd, pgsA, HMPREF0016_01163, pgpA, HMPREF0016_00149

Metabolites:
acyl-[acp] ; a holo-[acyl-carrier protein]; Carbon dioxide; CDP-DG(14:0/18:0); CL(14:0/18:0/14:0/18:0); Coenzyme A; Cytidine monophosphate; Cytidine triphosphate; Dihydroxyacetone phosphate; diphosphate; Ethanolamine; Glycerol; Glycerol 3-phosphate; Hydrogen Ion; L-Serine; LysoPA(14:0/0:0); NADP; NADPH; PA(14:0/18:0); PE(14:0/18:0); PG(14:0/18:0); PGP(14:0/18:0); Phosphate; Protein; PS(14:0/18:0); Pyrophosphate; Stearoyl-CoA; Tetradecanoyl-CoA ; Water

Reactions among these elements:
1. acyl-[acp]  + Glycerol 3-phosphate => a holo-[acyl-carrier protein] + LysoPA(14:0/0:0); catalysed by glycerol-3-phosphate acyltransferase
2. PA(14:0/18:0) + Hydrogen Ion + Cytidine triphosphate => Pyrophosphate + CDP-DG(14:0/18:0); catalysed by Phosphatidate cytidylyltransferase
3. CDP-DG(14:0/18:0) + Glycerol 3-phosphate => PGP(14:0/18:0) + Hydrogen Ion + Cytidine monophosphate; catalysed by CDP-diacylglycerol--glycerol-3-phosphate 3-phosphatidyltransferase
4. Tetradecanoyl-CoA  + Glycerol 3-phosphate => Coenzyme A + LysoPA(14:0/0:0); catalysed by Glycerol-3-phosphate acyltransferase, glycerol-3-phosphate acyltransferase